AGORA2 Staphylococcus aureus M1: Alanine and aspartate metabolism
Organism: Staphylococcus aureus M1
8 reactions and 8 genes.

1. L-alanine dehydrogenase, EC 1.4.1.1
   L-alanine + H2O + NAD+ => H+ + NADH + Ammonium + Pyruvate  (cytosol)
   Genes: 1305598.3.1358.peg or 1305598.3.1695.peg

2. Alanine Racemase, EC 5.1.1.1
   L-alanine <=> D-alanine  (cytosol)
   Genes: 1305598.3.2053.peg

3. D-alanine--D-alanine ligase (EC 6.3.2.4)
   2 D-alanine + ATP => ADP + D-Alanyl-D-alanine + H+ + phosphate  (cytosol)

4. Argininosuccinate Lyase, EC 4.3.2.1
   N(omega)-(L-Arginino)succinate <=> L-arginine + Fumarate  (cytosol)
   Genes: 1305598.3.1896_25.peg or 1305598.3.851_26.peg

5. Argininosuccinate Synthase, EC 6.3.4.5
   L-aspartate + ATP + L-citrulline => AMP + N(omega)-(L-Arginino)succinate + H+ + Diphosphate  (cytosol)
   Genes: 1305598.3.852_23.peg

6. Asparagine Synthase (Glutamine-Hydrolysing), EC 6.3.5.4
   L-aspartate + ATP + L-glutamine + H2O => AMP + L-asparagine + L-glutamate + H+ + Diphosphate  (cytosol)

7. L-Asparagine Amidohydrolase / Cyanoamino Acid Metabolism / Nitrogen Metabolism Ec:3.5.1.1 Ec:3.5.1.38
   L-asparagine + H2O => L-aspartate + Ammonium  (cytosol)
   Genes: 1305598.3.1397_15.peg

8. Aspartate Transaminase, EC 2.6.1.1
   2-Oxoglutarate + L-aspartate <=> L-glutamate + Oxaloacetate  (cytosol)
   Genes: 1305598.3.1925.peg